Path2Models BMID000000140231: Benzoate degradation
Organism: Mycoplasma hyopneumoniae (strain 7448)
1 reaction.
The model assigns no subsystems; reactions are grouped by the KEGG pathway of their KEGG reaction, so a group may be only a fragment of its pathway. Arrows are two-way because the pipeline did not curate directions.

- H(+) + NADH(2-) + acetyl-CoA(4-) ⇌ CoA + acetaldehyde + NAD(+) in the intracellular. acetaldehyde:NAD+ oxidoreductase (CoA-acetylating) (EC 1.2.1.10), no gene assigned.